output_pathwaytools_CFT073 (PaulineGHG/aucomana): Calvin-Benson-Bassham cycle
Organism: an organism or community that the file does not name
11 reactions and 14 genes.

reaction | equation | compartment | EC | gene rule | PMID
F16ALDOLASE-RXN: Fructose-bisphosphate aldolase class II | β-D-fructose 1,6-bisphosphate <=> glycerone phosphate + D-glyceraldehyde 3-phosphate | cytosol | - | (c3503) or (c2623) | -
SEDOBISALDOL-RXN: Fructose-bisphosphate aldolase class II | D-sedoheptulose 1,7-bisphosphate <=> glycerone phosphate + D-erythrose 4-phosphate | cytosol | - | (c3503) or (c2623) | -
TRIOSEPISOMERIZATION-RXN: Triosephosphate isomerase | D-glyceraldehyde 3-phosphate <=> glycerone phosphate | cytosol | - | c4871 | -
2TRANSKETO-RXN: Transketolase 1 | D-erythrose 4-phosphate + D-xylulose 5-phosphate <=> β-D-fructofuranose 6-phosphate + D-glyceraldehyde 3-phosphate | cytosol | - | (c4759) or (c3520) or (c2990) | -
1TRANSKETO-RXN: Transketolase 1 | D-sedoheptulose 7-phosphate + D-glyceraldehyde 3-phosphate <=> D-ribose 5-phosphate + D-xylulose 5-phosphate | cytosol | - | (c4759) or (c3520) or (c2990) | -
RIB5PISOM-RXN: Ribose 5-phosphate isomerase A | D-ribose 5-phosphate <=> D-ribulose 5-phosphate | cytosol | - | (c3495) or (c5096) | -
PHOSPHORIBULOKINASE-RXN: Probable phosphoribulokinase | D-ribulose 5-phosphate + ATP <=> H+ + D-ribulose-1,5-bisphosphate + ADP | cytosol | - | c4130 | -
RIBULP3EPIM-RXN: Ribulose-phosphate 3-epimerase | D-ribulose 5-phosphate <=> D-xylulose 5-phosphate | cytosol | - | c4156 | -
F16BDEPHOS-RXN: Fructose-1,6-bisphosphatase | β-D-fructose 1,6-bisphosphate + H2O => phosphate + β-D-fructofuranose 6-phosphate | cytosol | - | c5329 | -
PHOSGLYPHOS-RXN: Phosphoglycerate kinase | 3-phospho-D-glycerate + ATP <=> 3-phospho-D-glyceroyl phosphate + ADP | cytosol | - | c3504 | -
1.2.1.13-RXN: Glyceraldehyde 3-phosphate dehydrogenase A | 3-phospho-D-glyceroyl phosphate + NADPH + H+ => NADP+ + D-glyceraldehyde 3-phosphate + phosphate | cytosol | - | (c1843) or (c2184) | -

Genes: c1843, c2184, c4759, c3520, c2990, c3503, c2623, c5329, c3504, c4130, c3495, c5096, c4156, c4871